SGB_021 (petemeng/metagenomics-best-practices): Escherichia coli serotype O:85/Salmonella enterica serotype O:17 O antigen biosynthesis
Organism: an organism or community that the file does not name
3 reactions and 1 gene.

1. UDP-N-acetyl-D-glucosamine 2-epimerase (rxn00292_c0), EC 5.1.3.14
   H2O + UDP-N-acetylglucosamine -> UDP + N-Acetyl-D-mannosamine  (cytosol)
   Genes: SGB_021__k141_40708_11
   KEGG R00414; MetaNetX MNXR105025

2. UDP-N-acetyl-D-glucosamine 2-epimerase (rxn00297_c0), EC 5.1.3.14
   UDP-N-acetylglucosamine <-> UDP-N-acetyl-D-mannosamine  (cytosol)
   Genes: SGB_021__k141_40708_11
   MetaNetX MNXR105024

3. N-acetyl-D-mannosamine N-acetylmannosaminohydrolase (rxn01953_c0), EC 5.1.3.14
   H2O + UDP-N-acetyl-D-mannosamine -> UDP + N-Acetyl-D-mannosamine  (cytosol)
   Genes: SGB_021__k141_40708_11
   MetaNetX MNXR107680